Pathway: Homologous recombination - Arthrobacter sp. Helios
KEGG pathway artl03440
Organism: Arthrobacter sp. Helios (Prokaryotes > Bacteria > Actinomycetota > Arthrobacter)
The steps and any description are KEGG's general ones. This genome's genes are matched to them by orthology.
Only part of this genome's gene assignments is listed here.
Class: Genetic Information Processing > Replication and repair

## Genes
- ruvC (ArtHe_07110): crossover junction endodeoxyribonuclease RuvC [K01159; EC 3.1.21.10]
- dnaB (ArtHe_14640): replicative DNA helicase [K02314; EC 5.6.2.3]
- dnaG (ArtHe_03200): DNA primase [K02316; EC 2.7.7.101]
- polA (ArtHe_05820): DNA polymerase I [K02335; EC 2.7.7.7]
- dnaE (ArtHe_04470): DNA polymerase III subunit alpha [K02337; EC 2.7.7.7]
- dnaN (ArtHe_14895): DNA polymerase III subunit beta [K02338; EC 2.7.7.7]
- holA (ArtHe_06660): DNA polymerase III subunit delta [K02340; EC 2.7.7.7]
- ruvA (ArtHe_07105): Holliday junction branch migration protein RuvA [K03550]
- ruvB (ArtHe_07100): holliday junction DNA helicase RuvB [K03551; EC 5.6.2.4]
- recA (ArtHe_03650): recombination protein RecA [K03553]
- recO (ArtHe_06565): DNA repair protein RecO (recombination protein O) [K03584]
- recF (ArtHe_14905): DNA replication and repair protein RecF [K03629]
- recN (ArtHe_03940): DNA repair protein RecN (Recombination protein N) [K03631]
- recG (ArtHe_08335): ATP-dependent DNA helicase RecG [K03655; EC 5.6.2.4]
- pcrA (ArtHe_00560): DNA helicase PcrA [K03657; EC 5.6.2.4]
